Phenylalanine metabolism in Moraxella catarrhalis O35E
Subsystem of AGORA2 Moraxella catarrhalis O35E, a genome-scale metabolic model of Moraxella catarrhalis O35E, version 2.01. It holds 13 reactions and 15 genes.
Reactions are grouped by the subsystem they have in other AGORA2 strains.

- D-Erythrose 4-phosphate + H2O + Phosphoenolpyruvate -> 2-Dehydro-3-deoxy-D-arabino-heptonate 7-phosphate + phosphate in the cytoplasm. 3-deoxy-D-arabino-heptulosonate 7-phosphate synthetase (EC 4.1.2.15), encoded by EA1_RS05150 and unknown genes.
- 2-Dehydro-3-deoxy-D-arabino-heptonate 7-phosphate -> 3-Dehydroquinate + phosphate in the cytoplasm. 3-dehydroquinate synthase (EC 4.2.3.4), encoded by aroB or EA1_RS06380.
- 3-Dehydroquinate -> 3-Dehydroshikimate + H2O in the cytoplasm. 3-dehydroquinate dehydratase, irreversible (EC 4.2.1.10), encoded by EA1_RS04865 or WP_003657890.1.
- 3-Dehydroshikimate + H+ + NADPH <-> NADP+ + Shikimate in the cytoplasm. shikimate dehydrogenase (EC 1.1.1.25), encoded by EA1_RS01065 or WP_036350896.1.
- ATP + Shikimate -> ADP + H+ + Shikimate 5-phosphate in the cytoplasm. shikimate kinase (EC 2.7.1.71), encoded by 857571.5.1405_1.peg.
- Phosphoenolpyruvate + Shikimate 5-phosphate <-> 5-O-(1-Carboxyvinyl)-3-phosphoshikimate + phosphate in the cytoplasm. 3-phosphoshikimate 1-carboxyvinyltransferase (EC 2.5.1.19), encoded by 857571.5.882_23_6.peg.
- 5-O-(1-Carboxyvinyl)-3-phosphoshikimate -> chorismate + phosphate in the cytoplasm. chorismate synthase (EC 4.2.3.5), encoded by 857571.5.1120_9.peg.
- chorismate -> Prephenate in the cytoplasm. chorismate mutase (EC 5.4.99.5), encoded by 857571.5.881_10_13.peg.
- L-Arogenate + Oxaloacetate <-> L-aspartate + Prephenate in the cytoplasm. L-arogenate:2-oxoglutarate aminotransferase (EC 2.6.1.57), encoded by 857571.5.1674_20.peg.
- H+ + Prephenate -> CO2 + H2O + keto-phenylpyruvate in the cytoplasm. prephenate dehydratase (EC 4.2.1.51), encoded by 857571.5.881_10_13.peg.
- 2-Oxoglutarate + L-phenylalanine <-> L-glutamate + keto-phenylpyruvate in the cytoplasm. Phenylalanine Transaminase (EC 2.6.1.1, 2.6.1.42, 2.6.1.5, 2.6.1.57, 2.6.1.58, 2.6.1.9), encoded by 857571.5.1674_20.peg.
- H2O + 2-Oxopent-4-enoate -> 4-Hydroxy-2-oxopentanoate in the cytoplasm. 2-oxopent-4-enoate hydratase (EC 4.2.1.80), encoded by WP_036378739.1.
- L-phenylalanine <-> trans-Cinnamate + Ammonium in the cytoplasm. L-Phenylalanine ammonia-lyase, encoded by WP_003658995.1 or EA1_RS01855.